One subsystem of MegaModel for ASV00058 from 10 GCFs (ModelSEED/ProjectNotebooks), a genome-scale metabolic model of Limosilactobacillus reuteri MM2-3: 5 reactions and 6 genes.
The model file names no subsystems; reactions are grouped by the subsystem or pathway that their identifiers have in BiGG, VMH, KEGG or MetaCyc, so a group may be only a fragment of its pathway.

1. Ferroxidase, EC 1.16.3.1
   4 Fe2+ + 4 H+ + O2 => 4 Fe3+ + 2 H2O  (cytosol)
   Genes: 585517.3.peg.108 or 585517.3.peg.624

2. precorrin-3B C17-methyltransferase, EC 2.1.1.131
   Precorrin 3B + S-Adenosyl-L-methionine => S-Adenosyl-L-homocysteine + 3 H+ + Precorrin 4  (cytosol)
   Genes: 585517.3.peg.172

3. precorrin-4 C11-methyltransferase, EC 2.1.1.133
   Precorrin 4 + S-Adenosyl-L-methionine => Precorrin 5 + S-Adenosyl-L-homocysteine + H+  (cytosol)
   Genes: 585517.3.peg.174

4. precorrin-2 C20-methyltransferase, EC 2.1.1.130
   dihydrosirohydrochlorin + S-Adenosyl-L-methionine => Precorrin 3 A + S-Adenosyl-L-homocysteine + H+  (cytosol)
   Genes: 585517.3.peg.168

5. Hydrogenobyrinate  <=> Hydrogenobyrinate a,c diamide, EC 6.3.5.9, 6.3.5.11
   2 ATP + 2 L-glutamine + H2O + Hydrogenobyrinate => Hydrogenobyrinate a,c diamide + 2 ADP + 2 L-glutamate + H+ + Diphosphate  (cytosol)
   Genes: 585517.3.peg.180

Subsystem: Porphyrin and chlorophyll metabolism